# Fructose and mannose metabolism - Arthrobacter sp. Helios
KEGG pathway artl00051
Organism: Arthrobacter sp. Helios (Prokaryotes > Bacteria > Actinomycetota > Arthrobacter)
Derived from the reference map by orthology, which does not show that the pathway is active here.
Only part of this genome's gene assignments is listed here.
Class: Metabolism > Carbohydrate metabolism

[Reactions]
* D-Fructose 6-phosphate <=> D-Mannose 6-phosphate. D-Mannose 6-phosphate <=> D-Fructose 6-phosphate (R00772, EC 5.3.1.8). Catalysed by mannose-6-phosphate isomerase: manA (ArtHe_02370).
* D-Fructose 6-phosphate => D-Fructose 1,6-bisphosphate. ATP + D-Fructose 6-phosphate <=> ADP + D-Fructose 1,6-bisphosphate (R00756, EC 2.7.1.11). Catalysed by ATP-dependent phosphofructokinase / diphosphate-dependent phosphofructokinase: ArtHe_10730.
* D-Fructose 1,6-bisphosphate => D-Fructose 6-phosphate. D-Fructose 1,6-bisphosphate + H2O <=> D-Fructose 6-phosphate + Orthophosphate (R00762, EC 3.1.3.11). Catalysed by fructose-1,6-bisphosphatase II: glpX (ArtHe_02355).
* D-Fructose 6-phosphate <=> D-Fructose 1,6-bisphosphate. Diphosphate + D-Fructose 6-phosphate <=> Orthophosphate + D-Fructose 1,6-bisphosphate (R00764, EC 2.7.1.90). Catalysed by ATP-dependent phosphofructokinase / diphosphate-dependent phosphofructokinase: ArtHe_10730.
* D-Fructose 1,6-bisphosphate <=> D-Glyceraldehyde 3-phosphate. D-Fructose 1,6-bisphosphate <=> Glycerone phosphate + D-Glyceraldehyde 3-phosphate (R01068, EC 4.1.2.13). Catalysed by fructose-bisphosphate aldolase, class II: fbaA (ArtHe_15760).
* D-Glyceraldehyde 3-phosphate <=> Glycerone phosphate (R01015, EC 5.3.1.1). Catalysed by triosephosphate isomerase (TIM): tpiA (ArtHe_05995).
* D-Fructose 1-phosphate <=> Glycerone phosphate + D-Glyceraldehyde (R02568, EC 4.1.2.13). Catalysed by fructose-bisphosphate aldolase, class II: fbaA.
* L-Rhamnose <=> L-Rhamnulose (R02437, EC 5.3.1.14). Catalysed by L-rhamnose isomerase / sugar isomerase: rhaI (ArtHe_12810).
* alpha-D-Glucose <=> D-Fructose (R00878, EC 5.3.1.5). Catalysed by xylose isomerase: xylA (ArtHe_01375).

[Modules complete in this genome]
* GDP-Man biosynthesis, Fru-6P => GDP-Man (M01000)
